Alcanivorax-pacificus (paromita98/RECONSTRUCTION-OF-GENOME-SCALE-METABOLIC-MODEL): cis-vaccenate biosynthesis
Organism: Isoalcanivorax pacificus
52 reactions and 11 genes.

- H+ + NADH + (2E)-Dodecenoyl-[acp] → NAD + Dodecanoyl-ACP in the cytosol. Dodecanoyl-[acyl-carrier protein]:malonyl-CoA C-acyltransferase(decarboxylating, oxoacyl- and enoyl-reducing) (EC 2.3.1.86), encoded by NZ_CP004387_1_1498145_1499656 or NZ_CP004387_1_2188191_2188967 or NZ_CP004387_1_2578796_2577306 or NZ_CP004387_1_4140380_4138749.
- H+ + Dodecanoyl-ACP + Malonyl-acyl-carrierprotein- → CO2 + 3-oxotetradecanoyl-acp + ACP in the cytosol. dodecanoyl-[acyl-carrier-protein]:malonyl-[acyl-carrier-protein] C-acyltransferase (decarboxylating) (EC 2.3.1.86), encoded by NZ_CP004387_1_1498145_1499656 or NZ_CP004387_1_1880070_1881305 or NZ_CP004387_1_2578796_2577306 or NZ_CP004387_1_2795694_2796902 or NZ_CP004387_1_4140380_4138749.
- NADP + HMA ⇌ H+ + NADPH + 3-oxotetradecanoyl-acp in the cytosol. (3R)-3-Hydroxytetradecanoyl-[acyl-carrier-protein]:NADP+ oxidoreductase (EC 2.3.1.86), encoded by NZ_CP004387_1_1498145_1499656 or NZ_CP004387_1_1878722_1879459 or NZ_CP004387_1_2578796_2577306 or NZ_CP004387_1_4140380_4138749.
- H2O + Dodecanoyl-ACP → H+ + ACP + ddca in the cytosol. Dodecanoyl-[acyl-carrier-protein] hydrolase (EC 3.1.2.21), encoded by NZ_CP004387_1_391663_389438 or NZ_CP004387_1_515830_513470.
- (R)-3-Hydroxybutanoyl-[acyl-carrier protein] → H2O + But-2-enoyl-[acyl-carrier protein] in the cytosol. (3R)-3-Hydroxybutanoyl-[acyl-carrier-protein] hydro-lyase (EC 4.2.1.59, 4.2.1.58, 4.2.1.60, 4.2.1.61), encoded by NZ_CP004387_1_2736362_2735931 or NZ_CP004387_1_2795094_2795603.
- H+ + NADH + But-2-enoyl-[acyl-carrier protein] → NAD + Butyryl-ACP in the cytosol. Butyryl-[acyl-carrier protein]:malonyl-CoA C-acyltransferase(decarboxylating, oxoacyl- and enoyl-reducing) (EC 2.3.1.86), encoded by NZ_CP004387_1_1498145_1499656 or NZ_CP004387_1_2188191_2188967 or NZ_CP004387_1_2578796_2577306 or NZ_CP004387_1_4140380_4138749.
- H+ + Butyryl-ACP + Malonyl-acyl-carrierprotein- → CO2 + 3-Oxohexanoyl-[acp] + ACP in the cytosol. butyryl-[acyl-carrier protein]:malonyl-[acyl-carrier-protein] C-acyltransferase (decarboxylating) (EC 2.3.1.86), encoded by NZ_CP004387_1_1498145_1499656 or NZ_CP004387_1_1880070_1881305 or NZ_CP004387_1_2578796_2577306 or NZ_CP004387_1_2795694_2796902 or NZ_CP004387_1_4140380_4138749.
- NADP + D-3-Hydroxyhexanoyl-[acp] ⇌ H+ + NADPH + 3-Oxohexanoyl-[acp] in the cytosol. (3R)-3-Hydroxyhexanoyl-[acyl-carrier-protein]:NADP+ oxidoreductase (EC 2.3.1.86), encoded by NZ_CP004387_1_1498145_1499656 or NZ_CP004387_1_1878722_1879459 or NZ_CP004387_1_2578796_2577306 or NZ_CP004387_1_4140380_4138749.
- (R)-3-Hydroxyacyl-[acyl-carrier protein] ⇌ H2O + But-2-enoyl-[acyl-carrier protein] in the cytosol. 3-hydroxyacyl-[acyl-carrier-protein] dehydratase (n-C4:0) (EC 4.2.1.59, 4.2.1.58, 4.2.1.60, 4.2.1.61), encoded by NZ_CP004387_1_2736362_2735931 or NZ_CP004387_1_2795094_2795603.
- D-3-Hydroxyhexanoyl-[acp] ⇌ H2O + (2E)-Hexenoyl-[acp] in the cytosol. (3R)-3-Hydroxybutanoyl-[acyl-carrier-protein] hydro-lyase (EC 2.3.1.86), encoded by NZ_CP004387_1_1498145_1499656 or NZ_CP004387_1_2578796_2577306 or NZ_CP004387_1_2736362_2735931 or NZ_CP004387_1_2795094_2795603 or NZ_CP004387_1_4140380_4138749.
- H+ + NADH + (2E)-Hexenoyl-[acp] → NAD + Hexanoyl-ACP in the cytosol. Hexanoyl-[acyl-carrier protein]:malonyl-CoA C-acyltransferase(decarboxylating, oxoacyl- and enoyl-reducing) (EC 2.3.1.86), encoded by NZ_CP004387_1_1498145_1499656 or NZ_CP004387_1_2188191_2188967 or NZ_CP004387_1_2578796_2577306 or NZ_CP004387_1_4140380_4138749.
- H+ + Hexanoyl-ACP + Malonyl-acyl-carrierprotein- → CO2 + 3-oxooctanoyl-acp + ACP in the cytosol. hexanoyl-[acyl-carrier protein]:malonyl-[acyl-carrier-protein] C-acyltransferase (decarboxylating) (EC 2.3.1.86), encoded by NZ_CP004387_1_1498145_1499656 or NZ_CP004387_1_1880070_1881305 or NZ_CP004387_1_2578796_2577306 or NZ_CP004387_1_2795694_2796902 or NZ_CP004387_1_4140380_4138749.
- NADP + (R)-3-Hydroxyoctanoyl-[acyl-carrier protein] ⇌ H+ + NADPH + 3-oxooctanoyl-acp in the cytosol. (3R)-3-Hydroxyoctanoyl-[acyl-carrier-protein]:NADP+ oxidoreductase (EC 2.3.1.86), encoded by NZ_CP004387_1_1498145_1499656 or NZ_CP004387_1_1878722_1879459 or NZ_CP004387_1_2578796_2577306 or NZ_CP004387_1_4140380_4138749.
- R-3-hydroxypalmitoyl-acyl-carrierprotein- ⇌ H2O + (2E)-Hexadecenoyl-[acp] in the cytosol. (3R)-3-Hydroxypalmitoyl-[acyl-carrier-protein] hydro-lyase (EC 2.3.1.86), encoded by NZ_CP004387_1_1498145_1499656 or NZ_CP004387_1_2578796_2577306 or NZ_CP004387_1_2736362_2735931 or NZ_CP004387_1_2795094_2795603 or NZ_CP004387_1_4140380_4138749.
- H+ + NADH + (2E)-Hexadecenoyl-[acp] → NAD + hexadecanoyl-acp in the cytosol. Hexadecanoyl-[acyl-carrier protein]:malonyl-CoA C-acyltransferase(decarboxylating, oxoacyl- and enoyl-reducing) (EC 2.3.1.86), encoded by NZ_CP004387_1_1498145_1499656 or NZ_CP004387_1_2188191_2188967 or NZ_CP004387_1_2578796_2577306 or NZ_CP004387_1_4140380_4138749.
- H+ + NADH + (2E)-Hexadecenoyl-[acp] → NAD + Palmitoyl-ACP in the cytosol. trans hexadecenoyl-[acp] reductase (EC 1.3.1.9), encoded by NZ_CP004387_1_2188191_2188967.
- (R)-3-Hydroxyoctanoyl-[acyl-carrier protein] → H2O + (2E)-Octenoyl-[acp] in the cytosol. (3R)-3-Hydroxybutanoyl-[acyl-carrier-protein] hydro-lyase (EC 2.3.1.86), encoded by NZ_CP004387_1_1498145_1499656 or NZ_CP004387_1_2578796_2577306 or NZ_CP004387_1_2736362_2735931 or NZ_CP004387_1_2795094_2795603 or NZ_CP004387_1_4140380_4138749.
- H+ + NADH + (2E)-Octenoyl-[acp] → NAD + Octanoyl-ACP in the cytosol. Octanoyl-[acyl-carrier protein]:malonyl-CoA C-acyltransferase(decarboxylating, oxoacyl- and enoyl-reducing) (EC 2.3.1.86), encoded by NZ_CP004387_1_1498145_1499656 or NZ_CP004387_1_2188191_2188967 or NZ_CP004387_1_2578796_2577306 or NZ_CP004387_1_4140380_4138749.
- H+ + Octanoyl-ACP + Malonyl-acyl-carrierprotein- → CO2 + 3-oxodecanoyl-acp + ACP in the cytosol. Octanoyl-[acyl-carrier protein]:malonyl-[acyl-carrier-protein] C-acyltransferase (decarboxylating) (EC 2.3.1.86), encoded by NZ_CP004387_1_1498145_1499656 or NZ_CP004387_1_1880070_1881305 or NZ_CP004387_1_2578796_2577306 or NZ_CP004387_1_2795694_2796902 or NZ_CP004387_1_4140380_4138749.
- H+ + NADPH + 3-oxodecanoyl-acp → NADP + (R)-3-Hydroxydecanoyl-[acyl-carrier protein] in the cytosol. (3R)-3-Hydroxydecanoyl-[acyl-carrier-protein]:NADP+ oxidoreductase (EC 2.3.1.86), encoded by NZ_CP004387_1_1498145_1499656 or NZ_CP004387_1_1878722_1879459 or NZ_CP004387_1_2578796_2577306 or NZ_CP004387_1_4140380_4138749.
- (R)-3-Hydroxydecanoyl-[acyl-carrier protein] ⇌ H2O + (2E)-Decenoyl-[acp] in the cytosol. (3R)-3-Hydroxybutanoyl-[acyl-carrier-protein] hydro-lyase (EC 2.3.1.86), encoded by NZ_CP004387_1_1498145_1499656 or NZ_CP004387_1_2578796_2577306 or NZ_CP004387_1_2736362_2735931 or NZ_CP004387_1_2795094_2795603 or NZ_CP004387_1_4140380_4138749.
- H+ + NADH + (2E)-Decenoyl-[acp] → NAD + Decanoyl-ACP in the cytosol. Decanoyl-[acyl-carrier protein]:malonyl-CoA C-acyltransferase(decarboxylating, oxoacyl- and enoyl-reducing) (EC 2.3.1.86), encoded by NZ_CP004387_1_1498145_1499656 or NZ_CP004387_1_2188191_2188967 or NZ_CP004387_1_2578796_2577306 or NZ_CP004387_1_4140380_4138749.
- H+ + Decanoyl-ACP + Malonyl-acyl-carrierprotein- → CO2 + 3-oxododecanoyl-acp + ACP in the cytosol. Decanoyl-[acyl-carrier protein]:malonyl-[acyl-carrier-protein] C-acyltransferase (decarboxylating) (EC 2.3.1.86), encoded by NZ_CP004387_1_1498145_1499656 or NZ_CP004387_1_1880070_1881305 or NZ_CP004387_1_2578796_2577306 or NZ_CP004387_1_2795694_2796902 or NZ_CP004387_1_4140380_4138749.
- NADP + D-3-Hydroxydodecanoyl-[acp] ⇌ H+ + NADPH + 3-oxododecanoyl-acp in the cytosol. (3R)-3-Hydroxydodecanoyl-[acyl-carrier-protein]:NADP+ oxidoreductase (EC 2.3.1.86), encoded by NZ_CP004387_1_1498145_1499656 or NZ_CP004387_1_1878722_1879459 or NZ_CP004387_1_2578796_2577306 or NZ_CP004387_1_4140380_4138749.
- H2O + Decanoyl-ACP → H+ + ACP + Decanoate in the cytosol. fatty-acyl-ACP hydrolase (EC 3.1.2.14), no gene assigned.
- H2O + Octanoyl-ACP → H+ + ACP + octanoate in the cytosol. fatty-acyl-ACP hydrolase (EC 3.1.2.14), no gene assigned.
- HMA ⇌ H2O + (2E)-Tetradecenoyl-[acp] in the cytosol. (3R)-3-Hydroxypalmitoyl-[acyl-carrier-protein] hydro-lyase (EC 2.3.1.86), encoded by NZ_CP004387_1_1498145_1499656 or NZ_CP004387_1_2578796_2577306 or NZ_CP004387_1_2736362_2735931 or NZ_CP004387_1_2795094_2795603 or NZ_CP004387_1_4140380_4138749.
- H+ + NADH + (2E)-Tetradecenoyl-[acp] → NAD + Myristoyl-ACP in the cytosol. Tetradecanoyl-[acyl-carrier protein]:malonyl-CoA C-acyltransferase(decarboxylating, oxoacyl- and enoyl-reducing) (EC 2.3.1.86), encoded by NZ_CP004387_1_1498145_1499656 or NZ_CP004387_1_2188191_2188967 or NZ_CP004387_1_2578796_2577306 or NZ_CP004387_1_4140380_4138749.
- H+ + Myristoyl-ACP + Malonyl-acyl-carrierprotein- → CO2 + 3-oxohexadecanoyl-acp + ACP in the cytosol. Tetradecanoyl-[acyl-carrier protein]:malonyl-[acyl-carrier-protein] C-acyltransferase (decarboxylating) (EC 2.3.1.86), encoded by NZ_CP004387_1_1498145_1499656 or NZ_CP004387_1_1880070_1881305 or NZ_CP004387_1_2578796_2577306 or NZ_CP004387_1_2795694_2796902 or NZ_CP004387_1_4140380_4138749.
- NADP + R-3-hydroxypalmitoyl-acyl-carrierprotein- ⇌ H+ + NADPH + 3-oxohexadecanoyl-acp in the cytosol. (3R)-3-Hydroxypalmitoyl-[acyl-carrier-protein]:NADP+ oxidoreductase (EC 2.3.1.86), encoded by NZ_CP004387_1_1498145_1499656 or NZ_CP004387_1_1878722_1879459 or NZ_CP004387_1_2578796_2577306 or NZ_CP004387_1_4140380_4138749.
- H2O + Myristoyl-ACP → H+ + ACP + Myristic acid in the cytosol. fatty-acyl-ACP hydrolase (EC 3.1.2.14), no gene assigned.
- NADP + (R)-3-Hydroxybutanoyl-[acyl-carrier protein] ⇌ H+ + NADPH + Acetoacetyl-ACP in the cytosol. (3R)-3-Hydroxybutanoyl-[acyl-carrier protein]:NADP+ oxidoreductase (EC 2.3.1.86), encoded by NZ_CP004387_1_1498145_1499656 or NZ_CP004387_1_1878722_1879459 or NZ_CP004387_1_2578796_2577306 or NZ_CP004387_1_4140380_4138749.
- H+ + Malonyl-acyl-carrierprotein- + Acetyl-ACP → CO2 + Acetoacetyl-ACP + ACP in the cytosol. Acyl-[acyl-carrier-protein]:malonyl-[acyl-carrier-protein] C-acyltransferase (decarboxylating) (EC 2.3.1.86), encoded by NZ_CP004387_1_1498145_1499656 or NZ_CP004387_1_1880070_1881305 or NZ_CP004387_1_2578796_2577306 or NZ_CP004387_1_2795694_2796902 or NZ_CP004387_1_4140380_4138749.
- H+ + NADH + trans-2,3-Dehydroacyl-[acyl-carrier protein] → NAD + Acyl-[acyl-carrier protein] in the cytosol. acyl-[acyl-carrier-protein]:NAD+ oxidoreductase (EC 1.3.1.9), encoded by NZ_CP004387_1_2188191_2188967.
- R-3-hydroxypalmitoyl-acyl-carrierprotein- ⇌ H2O + 2-Hexadecenoyl-[acyl-carrier protein] in the cytosol. (3R)-3-Hydroxypalmitoyl-[acyl-carrier protein] hydro-lyase (EC 4.2.1.59, 4.2.1.58, 4.2.1.60, 4.2.1.61), encoded by NZ_CP004387_1_2736362_2735931 or NZ_CP004387_1_2795094_2795603.
- H+ + NADH + (2E)-Octadecenoyl-[acp] → NAD + Stearoyl-[acyl-carrier protein] in the cytosol. rxn07579 (EC 1.3.1.9), encoded by NZ_CP004387_1_2188191_2188967.
- H2O + Stearoyl-[acyl-carrier protein] → H+ + ACP + ocdca in the cytosol. RXN-9548 (EC 3.1.2.14), no gene assigned.
- H+ + NADPH + 3-oxo-cis-dodec-5-enoyl-[acyl-carrier protein] ⇌ NADP + (R)-3-hydroxy-cis-dodec-5-enoyl-[acyl-carrier protein] in the cytosol. 3-oxoacyl-[acyl-carrier-protein] reductase (n-C12:1) (EC 1.1.1.100), encoded by NZ_CP004387_1_1878722_1879459.
- (R)-3-hydroxy-cis-dodec-5-enoyl-[acyl-carrier protein] → H2O + trans-3-cis-5-dodecenoyl-[acyl-carrier protein] in the cytosol. 3-hydroxyacyl-[acyl-carrier-protein] dehydratase (n-C12:1) (EC 4.2.1.59, 4.2.1.58, 4.2.1.60, 4.2.1.61), encoded by NZ_CP004387_1_2736362_2735931 or NZ_CP004387_1_2795094_2795603.
- H+ + NADH + trans-3-cis-5-dodecenoyl-[acyl-carrier protein] ⇌ NAD + cis-dodec-5-enoyl-[acyl-carrier protein] in the cytosol. enoyl-[acyl-carrier-protein] reductase (NADH) (n-C12:1) (EC 1.3.1.9), encoded by NZ_CP004387_1_2188191_2188967.
- H+ + NADPH + 3-oxo-cis-myristol-7-eoyl-[acyl-carrier protein] ⇌ NADP + (R)-3-hydroxy-cis-myristol-7-eoyl-[acyl-carrier protein] in the cytosol. 3-oxoacyl-[acyl-carrier-protein] reductase (n-C14:1) (EC 1.1.1.100), encoded by NZ_CP004387_1_1878722_1879459.
- (R)-3-hydroxy-cis-myristol-7-eoyl-[acyl-carrier protein] → H2O + trans-3-cis-7-myristoleoyl-[acyl-carrier protein] in the cytosol. 3-hydroxyacyl-[acyl-carrier-protein] dehydratase (n-C14:1) (EC 4.2.1.59, 4.2.1.58, 4.2.1.60, 4.2.1.61), encoded by NZ_CP004387_1_2736362_2735931 or NZ_CP004387_1_2795094_2795603.
- H+ + NADH + trans-3-cis-7-myristoleoyl-[acyl-carrier protein] ⇌ NAD + Tetradecenoyl-ACP in the cytosol. enoyl-[acyl-carrier-protein] reductase (NADH) (n-C14:1) (EC 1.3.1.9), encoded by NZ_CP004387_1_2188191_2188967.
- H+ + NADPH + 3-oxo-cis-palm-9-eoyl-[acyl-carrier protein] ⇌ NADP + (R)-3-hydroxy-cis-palm-9-eoyl-[acyl-carrier protein] in the cytosol. 3-oxoacyl-[acyl-carrier-protein] reductase (n-C16:1) (EC 1.1.1.100), encoded by NZ_CP004387_1_1878722_1879459.
- (R)-3-hydroxy-cis-palm-9-eoyl-[acyl-carrier protein] → H2O + trans-3-cis-9-palmitoleoyl-[acyl-carrier protein] in the cytosol. 3-hydroxyacyl-[acyl-carrier-protein] dehydratase (n-C16:1) (EC 4.2.1.59, 4.2.1.58, 4.2.1.60, 4.2.1.61), encoded by NZ_CP004387_1_2736362_2735931 or NZ_CP004387_1_2795094_2795603.
- H+ + NADH + trans-3-cis-9-palmitoleoyl-[acyl-carrier protein] ⇌ NAD + Hexadecenoyl-ACP in the cytosol. enoyl-[acyl-carrier-protein] reductase (NADH) (n-C16:1) (EC 1.3.1.9), encoded by NZ_CP004387_1_2188191_2188967.
- H+ + NADPH + 3-Oxooctadecanoyl-[acyl-carrier protein] ⇌ NADP + R-3-Hydroxyoctadecanoyl-acyl-carrierprotein- in the cytosol. 3-oxoacyl-[acyl-carrier-protein] reductase (n-C18:0) (EC 1.1.1.100), encoded by NZ_CP004387_1_1878722_1879459.
- R-3-Hydroxyoctadecanoyl-acyl-carrierprotein- → H2O + trans-octadec-2-enoyl-[acyl-carrier protein] in the cytosol. 3-hydroxyacyl-[acyl-carrier-protein] dehydratase (n-C18:0) (EC 4.2.1.59, 4.2.1.58, 4.2.1.60, 4.2.1.61), encoded by NZ_CP004387_1_2736362_2735931 or NZ_CP004387_1_2795094_2795603.
- H+ + NADPH + 3-oxo-cis-vacc-11-enoyl-[acyl-carrier protein] ⇌ NADP + (R)-3-hydroxy-cis-vacc-11-enoyl-[acyl-carrier protein] in the cytosol. 3-oxoacyl-[acyl-carrier-protein] reductase (n-C18:1) (EC 1.1.1.100), encoded by NZ_CP004387_1_1878722_1879459.
- (R)-3-hydroxy-cis-vacc-11-enoyl-[acyl-carrier protein] → H2O + trans-3-cis-11-vacceoyl-[acyl-carrier protein] in the cytosol. 3-hydroxyacyl-[acyl-carrier-protein] dehydratase (n-C18:1) (EC 4.2.1.59, 4.2.1.58, 4.2.1.60, 4.2.1.61), encoded by NZ_CP004387_1_2736362_2735931 or NZ_CP004387_1_2795094_2795603.
- H+ + NADH + trans-3-cis-11-vacceoyl-[acyl-carrier protein] ⇌ NAD + Octadecenoyl-ACP in the cytosol. enoyl-[acyl-carrier-protein] reductase (NADH) (n-C18:1) (EC 1.3.1.9), encoded by NZ_CP004387_1_2188191_2188967.
- H2O + Octadecanoyl-ACP → H+ + ACP + ocdca in the cytosol. fatty-acyl-ACP hydrolase (EC 3.1.2.14), no gene assigned.